AGORA2 Bacillus cereus VD196: Caffeine metabolism
Organism: Bacillus cereus VD196
4 reactions and 1 gene.

- H2O + O2 + Paraxanthine → 1,7-Dimethyluric acid + Hydrogen peroxide in the cytosol. 1,7-dimethylxanthine:oxygen oxidoreductase, encoded by WP_000940078.1.
- 1-Methylxanthine + H2O + O2 → 1-Methyluric acid + Hydrogen peroxide in the cytosol. 1-methylxanthine:oxygen oxidoreductase, encoded by WP_000940078.1.
- 3,7-Dimethylxanthine + H2O + O2 → 3,7-Dimethyluric acid + Hydrogen peroxide in the cytosol. 3,7-dimethylxanthine:oxygen oxidoreductase, encoded by WP_000940078.1.
- 7-Methylxanthine + H2O + O2 → 7-Methyluric acid + Hydrogen peroxide in the cytosol. 7-methylxanthine:oxygen oxidoreductase, encoded by WP_000940078.1.